Aminobenzoate degradation - Escherichia coli O150:H5 SE15 (commensal)
KEGG pathway ese00627
Organism: Escherichia coli O150:H5 SE15 (commensal) (Prokaryotes > Bacteria > Enterobacteria > Escherichia)
Genes are placed on KEGG's reference pathway by orthology. The organism may not use every step.
Class: Metabolism > Xenobiotics biodegradation and metabolism

Reactions
- Benzoyl phosphate => Benzoate. Benzoyl phosphate + H2O <=> Benzoate + Orthophosphate (R01421, EC 3.6.1.7). Catalysed by acylphosphatase: ECSF_0882.
- Phenol => 4-Hydroxybenzoate. 4-Hydroxybenzoate <=> Phenol + CO2 (R01238, EC 4.1.1.61). Catalysed by flavin prenyltransferase: ECSF_2187.
- 3-Hydroxy-5-oxohexanoate => 3-Hydroxy-5-oxohexanoyl-CoA. 3-Hydroxy-5-oxohexanoate + Acetyl-CoA <=> 3-Hydroxy-5-oxohexanoyl-CoA + Acetate (R07832, EC 2.8.3.8). Catalysed by acetate CoA/acetoacetate CoA-transferase alpha subunit: ECSF_2103; acetate CoA/acetoacetate CoA-transferase beta subunit: ECSF_2104; acetate CoA-transferase: ECSF_1554.
